Pantothenate and CoA biosynthesis in an organism or community that the file does not name
Subsystem of bin10.fa_assembly.RAST.mdl (vicru93/Community-scale-metabolic-modelling-in-AD), a genome-scale metabolic model of an organism or community that the file does not name. It holds 8 reactions and 6 genes.
The model file names no subsystems; reactions are grouped by the subsystem or pathway that their identifiers have in BiGG, VMH, KEGG or MetaCyc, so a group may be only a fragment of its pathway.

1. ATP:pantothenate 4'-phosphotransferase, EC 2.7.1.33
   ATP + PAN => ADP + H+ + 4-phosphopantothenate  (cytosol)
   Genes: bin10.fa_assembly.RAST.CDS.1859_mRNA and bin10.fa_assembly.RAST.CDS.1859

2. ATP:pantothenate 4'-phosphotransferase, EC 2.7.1.33, 2.7.1.34
   ATP + Pantetheine => ADP + H+ + Phosphopantetheine  (cytosol)
   Genes: bin10.fa_assembly.RAST.CDS.1859_mRNA and bin10.fa_assembly.RAST.CDS.1859

3. ATP:pantetheine-4'-phosphate adenylyltransferase, EC 2.7.7.3
   ATP + Phosphopantetheine => PPi + Dephospho-CoA  (cytosol)
   Genes: bin10.fa_assembly.RAST.CDS.2459 and bin10.fa_assembly.RAST.CDS.2459_mRNA

4. ATP:dephospho-CoA 3'-phosphotransferase, EC 2.7.1.24
   ATP + Dephospho-CoA => ADP + CoA + H+  (cytosol)
   Genes: bin10.fa_assembly.RAST.CDS.1259_mRNA and bin10.fa_assembly.RAST.CDS.1259

5. pyruvate:pyruvate acetaldehydetransferase (decarboxylating), EC 2.2.1.6
   2 Pyruvate + H+ => ALCTT + CO2  (cytosol)

6. 2,3-Dihydroxy-3-methylbutanoate:NADP+ oxidoreductase (isomerizing), EC 1.1.1.86
   NADPH + H+ + ALCTT => NADP + 2,3-Dihydroxy-isovalerate  (cytosol)

7. 2,3-Dihydroxy-3-methylbutanoate hydro-lyase, EC 4.2.1.9
   2,3-Dihydroxy-isovalerate => 3-Methyl-2-oxobutanoate + H2O  (cytosol)

8. CoA:apo-[acyl-carrier-protein] pantetheinephosphotransferase, EC 2.7.8.7, 2.7.8.-
   CoA + apo-ACP => Adenosine 3-5-bisphosphate + ACP  (cytosol)

Genes: bin10.fa_assembly.RAST.CDS.1259_mRNA, bin10.fa_assembly.RAST.CDS.1259, bin10.fa_assembly.RAST.CDS.2459, bin10.fa_assembly.RAST.CDS.2459_mRNA, bin10.fa_assembly.RAST.CDS.1859_mRNA, bin10.fa_assembly.RAST.CDS.1859